One subsystem of AGORA2 Escherichia coli KTE27, a genome-scale metabolic model of Escherichia coli KTE27, version 2.01: 3 reactions and 2 genes.

1. 3-oxoadipyl-CoA thiolase, EC 2.3.1.174
   CoA + 3-Oxoadipyl-CoA => Acetyl-CoA + Succinyl-CoA  (cytosol)

2. 1,2-dihydrodihydroxybenzoate dehydrogenase, EC 1.3.1.25
   cis-1,2-dihydroxycyclohexa-3,5-diene-1-carboxylate + NAD+ => Catechol + CO2 + H+ + NADH  (cytosol)
   Genes: WP_000347625.1

3. benzoylformate carboxy-lyase
   Benzoylformate + H+ <=> Benzaldehyde + CO2  (cytosol)
   Genes: WEM_RS0125140

Subsystem: Benzoate degradation